One subsystem of Bifidobacterium angulatum DSM 20098 (cgj-tang/MAMBO_MCMC_run), a genome-scale metabolic model of Bifidobacterium angulatum DSM 20098 = JCM 7096: 4 reactions and 4 genes.
The model file names no subsystems; reactions are grouped by the subsystem or pathway that their identifiers have in BiGG, VMH, KEGG or MetaCyc, so a group may be only a fragment of its pathway.

1. alanyl aminopeptidase (cys-gly), EC 3.4.11.1
   L-cysteinylglycine + H2O => L-cysteine + Glycine  (cytosol)
   Genes: 0000000.0.peg.509 or 0000000.0.peg.608

2. Cysteine Desulfhydrase, EC 4.4.1.1
   L-cysteine + H2O => Hydrogen sulfide + Ammonium + pyruvate  (cytosol)
   Genes: 0000000.0.peg.576

3. cysteine synthase, EC 2.5.1.47
   O-Acetyl-L-serine + Hydrogen sulfide => acetate + L-cysteine + H+  (cytosol)
   Genes: 518635.5.peg.575

4. 3',5'-bisphosphate nucleotidase, EC 3.1.3.7
   H2O + adenosine 3',5'-bismonophosphate(4-) => AMP + phosphate  (cytosol)

Subsystem: Cysteine Metabolism